AGORA 1.03 Streptococcus lutetiensis 033: Tetrahydrobiopterin metabolism
Organism: Streptococcus lutetiensis 033
3 reactions and 3 genes.

1. 6, 7-Dihydropteridine Reductase, EC 1.5.1.34
   6,7-dihydrobiopterin + H+ + NADH => NAD+ + 5,6,7,8-tetrahydrobiopterin  (cytosol)
   Genes: g.206799.CDS.932 or g.206799.CDS.769

2. GTP Cyclohydrolase I, EC 3.5.4.16
   GTP + H2O => 7,8-dihydroneopterin 3-triphosphate(4-) + Formate + H+  (cytosol)
   Genes: g.206799.CDS.1729

3. NADPH:6, 7-Dihydropteridine Oxidoreductase Ec:1.5.1.34
   6,7-dihydrobiopterin + H+ + NADPH => NADP+ + 5,6,7,8-tetrahydrobiopterin  (cytosol)
   Genes: g.206799.CDS.932 or g.206799.CDS.769

Genes: g.206799.CDS.932, g.206799.CDS.769, g.206799.CDS.1729